MetaCyc:pyrimidine deoxyribonucleotide phosphorylation in an organism or community that the file does not name
Subsystem of Model Exported from COBRA Toolbox (emilpaulitz/PCM), a genome-scale metabolic model of an organism or community that the file does not name. It holds 4 reactions and 1 gene.

reaction | equation | compartment | EC | gene rule | PMID
R02093: ATP:dTDP phosphotransferase | Adenosine 5-triphosphate + H+, proton + dTDP => Adenosine 5-diphosphate + dTTP | chloroplast | - | ATws_4_5G61690 | -
R02093_REV: ATP:dTDP phosphotransferase (reversible) | Adenosine 5-diphosphate + dTTP => Adenosine 5-triphosphate + H+, proton + dTDP | chloroplast | - | ATws_4_5G61690 | -
R02326: ATP:dCDP phosphotransferase | Adenosine 5-triphosphate + H+, proton + dCDP => Adenosine 5-diphosphate + dCTP | chloroplast | - | ATws_4_5G61690 | -
R02326_REV: ATP:dCDP phosphotransferase (reversible) | Adenosine 5-diphosphate + dCTP => Adenosine 5-triphosphate + H+, proton + dCDP | chloroplast | - | ATws_4_5G61690 | -